Cardiolipin Biosynthesis CL(18:2(9Z,12Z)/14:0/20:4(5Z,8Z,11Z,14Z)/22:5(7Z,10Z,13Z,16Z,19Z)) (SMP0216764)

Organism: Homo sapiens
Category: Metabolite Pathway / Metabolic

Description
Cardiolipin (CL) is an important component of the inner mitochondrial membrane where it constitutes about 20% of the total lipid composition. It is essential for the optimal function of numerous enzymes that are involved in mitochondrial energy metabolism (Wikipedia). Cardiolipin biosynthesis occurs mainly in the mitochondria, but there also exists an alternative synthesis route for CDP-diacylglycerol that takes place in the endoplasmic reticulum. This second route may supplement this pathway. All membrane-localized enzymes are coloured dark green in the image. First, dihydroxyacetone phosphate (or glycerone phosphate) from glycolysis is used by the cytosolic enzyme glycerol-3-phosphate dehydrogenase [NAD(+)] to synthesize sn-glycerol 3-phosphate. Second, the mitochondrial outer membrane enzyme glycerol-3-phosphate acyltransferase esterifies an acyl-group to the sn-1 position of sn-glycerol 3-phosphate to form 1-acyl-sn-glycerol 3-phosphate (lysophosphatidic acid or LPA). Third, the enzyme 1-acyl-sn-glycerol-3-phosphate acyltransferase converts LPA into phosphatidic acid (PA or 1,2-diacyl-sn-glycerol 3-phosphate) by esterifying an acyl-group to the sn-2 position of the glycerol backbone. PA is then transferred to the inner mitochondrial membrane to continue cardiolipin synthesis. Fourth, magnesium-dependent phosphatidate cytidylyltransferase catalyzes the conversion of PA into CDP-diacylglycerol. Fifth, CDP-diacylglycerol--glycerol-3-phosphate 3-phosphatidyltransferase synthesizes phosphatidylglycerophosphate (PGP). Sixth, phosphatidylglycerophosphatase and protein-tyrosine phosphatase dephosphorylates PGP to form phosphatidylglycerol (PG). Last, cardiolipin synthase catalyzes the synthesis of cardiolipin by transferring a phosphatidyl group from a second CDP-diacylglycerol to PG. It requires a divalent metal cation cofactor.

References
PMID 16678169, PMID 21173190, PMID 22409430, PMID 18238778, PMID 16460752, PMID 24549054, PMID 7772607, PMID 14702039, PMID 17974005